purine nucleobases degradation I (anaerobic) in Veillonella sp. oral taxon 158 str. F0412
Subsystem of Generated by homology with MetaCyc database (JunGeng/Microbiota-D3), a genome-scale metabolic model of Veillonella sp. oral taxon 158 str. F0412. It holds 3 reactions and 4 genes.

1. guanine deaminase, EC 3.5.4.3
   guanine + H+ + H2O -> ammonium + xanthine  (system)
   Genes: WP_009352732.1

2. acetate kinase, EC 2.7.2.1
   acetate + ATP <-> acetyl phosphate + ADP  (system)
   Genes: WP_009351267.1

3. methenyl tetrahydrofolate cyclohydrolase;methenyltetrahydrofolate cyclohydrolase;5,10-methenyltetrahydrofolate 5-hydrolase (decyclizing);5,10-methenyl-tetrahydropteroyl-[gamma-Glu] 5-hydrolase (decyclizing), EC 3.5.4.9
   5-10-METHENYL-THF-GLU-N + H2O <-> FORMYL-THF-GLU-N + H+  (system)
   Genes: WP_009350992.1 or WP_009351158.1